# Cardiolipin Biosynthesis CL(12:0/15:0/15:0/i-21:0) (SMP0190319, PW192011)

Organism: Homo sapiens
Category: Metabolite Pathway / Metabolic

## Summary
Cardiolipin (CL) is an important component of the inner mitochondrial membrane where it constitutes about 20% of the total lipid composition. It is essential for the optimal function of numerous enzymes that are involved in mitochondrial energy metabolism (Wikipedia). Cardiolipin biosynthesis occurs mainly in the mitochondria, but there also exists an alternative synthesis route for CDP-diacylglycerol that takes place in the endoplasmic reticulum. This second route may supplement this pathway. All membrane-localized enzymes are coloured dark green in the image. First, dihydroxyacetone phosphate (or glycerone phosphate) from glycolysis is used by the cytosolic enzyme glycerol-3-phosphate dehydrogenase [NAD(+)] to synthesize sn-glycerol 3-phosphate. Second, the mitochondrial outer membrane enzyme glycerol-3-phosphate acyltransferase esterifies an acyl-group to the sn-1 position of sn-glycerol 3-phosphate to form 1-acyl-sn-glycerol 3-phosphate (lysophosphatidic acid or LPA). Third, the enzyme 1-acyl-sn-glycerol-3-phosphate acyltransferase converts LPA into phosphatidic acid (PA or 1,2-diacyl-sn-glycerol 3-phosphate) by esterifying an acyl-group to the sn-2 position of the glycerol backbone. PA is then transferred to the inner mitochondrial membrane to continue cardiolipin synthesis. Fourth, magnesium-dependent phosphatidate cytidylyltransferase catalyzes the conversion of PA into CDP-diacylglycerol. Fifth, CDP-diacylglycerol--glycerol-3-phosphate 3-phosphatidyltransferase synthesizes phosphatidylglycerophosphate (PGP). Sixth, phosphatidylglycerophosphatase and protein-tyrosine phosphatase dephosphorylates PGP to form phosphatidylglycerol (PG). Last, cardiolipin synthase catalyzes the synthesis of cardiolipin by transferring a phosphatidyl group from a second CDP-diacylglycerol to PG. It requires a divalent metal cation cofactor.

## Reactions among these elements
1. Dihydroxyacetone phosphate + NADH => Glycerol 3-phosphate + NAD; catalysed by Glycerol-3-phosphate dehydrogenase [NAD(+)], cytoplasmic (GPD1)
2. Lauroyl-CoA + Glycerol 3-phosphate => Coenzyme A + LysoPA(12:0/0:0); catalysed by Glycerol-3-phosphate acyltransferase (GPAM), glycerol-3-phosphate acyltransferase

## Proteins
Glycerol-3-phosphate dehydrogenase [NAD(+)], cytoplasmic (GPD1, P21695); 1-Acyl-sn-glycerol-3-phosphate acyltransferase epsilon (AGPAT5, Q9NUQ2); Phosphatidate cytidylyltransferase 2 (CDS2, O95674); CDP-diacylglycerol--glycerol-3-phosphate 3-phosphatidyltransferase, mitochondrial (PGS1, Q32NB8); Phosphatidylglycerophosphatase and protein-tyrosine phosphatase 1 (PTPMT1, Q8WUK0); Cardiolipin synthase (CRLS1, Q9UJA2); Glycerol-3-phosphate acyltransferase

## Genes in the diagram
GPAM

## Metabolites
CDP-DG(12:0/15:0); Coenzyme A; Cytidine monophosphate; Cytidine triphosphate; Dihydroxyacetone phosphate; Glycerol 3-phosphate; Hydrogen Ion; Lauroyl-CoA; LysoPA(12:0/0:0); NAD; NADH; PA(12:0/15:0); Pentadecanoyl-CoA; PG(16:0/16:0); PGP(12:0/15:0); Phosphate; Pyrophosphate; Water

## References
PMID 16678169, PMID 21173190, PMID 22409430, PMID 18238778, PMID 16460752, PMID 24549054, PMID 7772607, PMID 14702039, PMID 17974005